A KEGG organism pathway
Organism: Cellvibrio sp. KY-GH-1 (Prokaryotes > Bacteria > other Gammaproteobacteria > Cellvibrio)
Derived from the reference map by orthology, which does not show that the pathway is active here.

Reaction sequence 1:
(1) Phosphatidate => CDP-diacylglycerol. CTP + Phosphatidate <=> Diphosphate + CDP-diacylglycerol (R01799, EC 2.7.7.41). Catalysed by phosphatidate cytidylyltransferase: D0C16_09245.
(2) CDP-diacylglycerol => Phosphatidylserine. CDP-diacylglycerol + L-Serine <=> CMP + Phosphatidylserine (R01800, EC 2.7.8.8). Catalysed by CDP-diacylglycerol---serine O-phosphatidyltransferase: pssA (D0C16_19520).
(3) Phosphatidylserine => Phosphatidylethanolamine. Phosphatidylserine <=> Phosphatidylethanolamine + CO2 (R02055, EC 4.1.1.65). Catalysed by phosphatidylserine decarboxylase: psd (D0C16_20085).

Further reactions:
* 1,2-Diacyl-sn-glycerol => Phosphatidate. ATP + 1,2-Diacyl-sn-glycerol <=> ADP + Phosphatidate (R02240, EC 2.7.1.107). Catalysed by diacylglycerol kinase (ATP): D0C16_06960.
* Phosphatidylcholine => 1-Acyl-sn-glycero-3-phosphocholine. Phosphatidylcholine + H2O <=> 1-Acyl-sn-glycero-3-phosphocholine + Fatty acid (R01315, EC 3.1.1.4). Catalysed by phospholipase A1/A2: D0C16_11335.
* Phosphatidylcholine => 2-Acyl-sn-glycero-3-phosphocholine. Phosphatidylcholine + H2O <=> 2-Acyl-sn-glycero-3-phosphocholine + Fatty acid (R01316, EC 3.1.1.32). Catalysed by phospholipase A1/A2: D0C16_11335.
* sn-Glycero-3-phosphocholine => sn-Glycerol 3-phosphate + Choline. sn-Glycero-3-phosphocholine + H2O <=> Choline + sn-Glycerol 3-phosphate (R01030, EC 3.1.4.46). Catalysed by glycerophosphoryl diester phosphodiesterase: D0C16_10340, D0C16_19330.
* sn-Glycerol 3-phosphate <=> Glycerone phosphate. sn-Glycerol 3-phosphate + NAD+ <=> Glycerone phosphate + NADH + H+ (R00842, EC 1.1.1.94). Catalysed by glycerol-3-phosphate dehydrogenase (NAD(P)+): D0C16_02745.
* 1-Acyl-sn-glycerol 3-phosphate => Phosphatidate. Phosphatidate + CoA <=> 1-Acyl-sn-glycerol 3-phosphate + Acyl-CoA (R02241, EC 2.3.1.51). Catalysed by 1-acyl-sn-glycerol-3-phosphate acyltransferase: D0C16_16635.
* sn-Glycerol 3-phosphate <=> Glycerone phosphate. sn-Glycerol 3-phosphate + NADP+ <=> Glycerone phosphate + NADPH + H+ (R00844, EC 1.1.1.94). Catalysed by glycerol-3-phosphate dehydrogenase (NAD(P)+): D0C16_02745.
* Phosphatidylserine => 2-Acyl-sn-glycero-3-phosphoserine. Phosphatidylserine + H2O <=> 2-Acyl-sn-glycero-3-phosphoserine + Fatty acid (R04034, EC 3.1.1.32). Catalysed by phospholipase A1/A2: D0C16_11335.
* Phosphatidylethanolamine => 1-Acyl-sn-glycero-3-phosphoethanolamine. Phosphatidylethanolamine + H2O <=> 1-Acyl-sn-glycero-3-phosphoethanolamine + Fatty acid (R02053, EC 3.1.1.4). Catalysed by phospholipase A1/A2: D0C16_11335.
* sn-Glycero-3-phosphoethanolamine => Ethanolamine + sn-Glycerol 3-phosphate. sn-Glycero-3-phosphoethanolamine + H2O <=> Ethanolamine + sn-Glycerol 3-phosphate (R01470, EC 3.1.4.46). Catalysed by glycerophosphoryl diester phosphodiesterase: D0C16_10340, D0C16_19330.
* Phosphatidylethanolamine => 2-Acyl-sn-glycero-3-phosphoethanolamine. Phosphatidylethanolamine + H2O <=> 2-Acyl-sn-glycero-3-phosphoethanolamine + Fatty acid (R02054, EC 3.1.1.32). Catalysed by phospholipase A1/A2: D0C16_11335.
* 2-Acyl-sn-glycero-3-phosphoethanolamine => Phosphatidylethanolamine. Acyl-[acyl-carrier protein] + 2-Acyl-sn-glycero-3-phosphoethanolamine <=> Acyl-carrier protein + Phosphatidylethanolamine (R04864, EC 2.3.1.40). Catalysed by acyl-[acyl-carrier-protein]-phospholipid O-acyltransferase / long-chain-fatty-acid--[acyl-carrier-protein] ligase: D0C16_21110.
* CDP-diacylglycerol => Phosphatidylglycerophosphate. CDP-diacylglycerol + sn-Glycerol 3-phosphate <=> CMP + Phosphatidylglycerophosphate (R01801, EC 2.7.8.5). Catalysed by CDP-diacylglycerol---glycerol-3-phosphate 3-phosphatidyltransferase: D0C16_04090, pgsA (D0C16_05685).
* Phosphatidylglycerophosphate => Phosphatidylglycerol. Phosphatidylglycerophosphate + H2O <=> Phosphatidylglycerol + Orthophosphate (R02029, EC 3.1.3.27). Catalysed by phosphatidylglycerophosphatase A: D0C16_09390.

The pathway described above: Glycerophospholipid metabolism - Cellvibrio sp. KY-GH-1
KEGG pathway ceg00564
Class: Metabolism > Lipid metabolism

Modules complete in this genome:
* Phosphatidylethanolamine (PE) biosynthesis, PA => PS => PE (M00093)
